Clostridium_acetobutylicum_ATCC_824_SEED_model (yw595/SEED): Formaldehyde assimilation: Ribulose monophosphate pathway
Organism: Clostridium acetobutylicum ATCC 824
6 reactions and 7 genes.

- beta-D-Glucose 6-phosphate <-> D-fructose-6-phosphate in the cytosol. beta-D-Glucose 6-phosphate ketol-isomerase (EC 5.3.1.9), encoded by peg.2816.
- D-glucose-6-phosphate <-> D-fructose-6-phosphate in the cytosol. D-Glucose-6-phosphate ketol-isomerase (EC 5.3.1.9), encoded by peg.2816.
- L-Glutamine + D-fructose-6-phosphate <-> L-Glutamate + D-Glucosamine phosphate in the cytosol. L-Glutamine:D-fructose-6-phosphate aminotransferase (hexose (EC 2.6.1.16), encoded by peg.331.
- H2O + D-Glucosamine phosphate -> NH3 + D-fructose-6-phosphate in the cytosol. D-Glucosamine-6-phosphate ketol-isomerase(deaminating) (EC 3.5.99.6), encoded by peg.358.
- D-fructose-1,6-bisphosphate <-> Glycerone-phosphate + Glyceraldehyde3-phosphate in the cytosol. D-Fructose-1,6-bisphosphate D-glyceraldehyde-3-phosphate-lyase (EC 4.1.2.13), encoded by (peg.63) or (peg.992).
- 2-Keto-3-deoxy-6-phosphogluconate <-> Pyruvate + Glyceraldehyde3-phosphate in the cytosol. 2-dehydro-3-deoxy-D-gluconate-6-phosphate (EC 4.1.2.-, 4.1.2.14), encoded by (peg.3104) or (peg.563).